Path2Models BMID000000141251: Biosynthesis of unsaturated fatty acids
Organism: Acetobacter pasteurianus IFO 3283-03
6 reactions and 7 genes.
The model assigns no subsystems; reactions are grouped by the KEGG pathway of their KEGG reaction, so a group may be only a fragment of its pathway. Arrows are two-way because the pipeline did not curate directions.

1. R07765 (MNXR1839_i), EC 1.3.1.93
   H(+) + NADH(2-) + (2E)-Octadecenoyl-[acp] <-> Octadecanoyl-[acyl-carrier protein] + NAD(+)  (intracellular)
   Genes: APA03_11520 or APA03_11280
   KEGG R07765

2. R07764 (MNXR148_i), EC 4.2.1.134
   H2O + (2E)-Octadecenoyl-[acp] <-> 3-Hydroxyoctadecanoyl-[acp]  (intracellular)
   Genes: APA03_06590
   KEGG R07764

3. R07763 (MNXR192_i), EC 1.1.1.100
   H(+) + 3-Oxostearoyl-[acp] + NADPH <-> 3-Hydroxyoctadecanoyl-[acp] + NADP(+)  (intracellular)
   Genes: APA03_11750 or APA03_22030
   KEGG R07763

4. R07759 (MNXR60504_i), EC 1.1.1.-, 1.1.1.211, 1.1.1.330
   H(+) + 3-oxooctadecanoyl-CoA(4-) + NADPH <-> 3-hydroxyoctadecanoyl-CoA(4-) + NADP(+)  (intracellular)
   Genes: APA03_11750 or APA03_22030
   KEGG R07759

5. R07762 (MNXR36453_i), EC 2.3.1.179, 2.3.1.199, 2.3.1.41
   CO(2) + 3-Oxostearoyl-[acp] + holo-[acyl-carrier protein] <-> carboxyacetyl-[acyl-carrier protein] + palmitoyl-[acyl-carrier protein]  (intracellular)
   Genes: APA03_11730
   KEGG R07762

6. Palmitoyl-CoA hydrolase (MNXR1988_i), EC 3.1.2.2, 3.1.2.22
   H2O + palmitoyl-CoA <-> H(+) + palmitate + CoA  (intracellular)
   Genes: APA03_05590
   KEGG R01274

Genes: APA03_11520, APA03_11280, APA03_06590, APA03_11730, APA03_11750, APA03_22030, APA03_05590